# Cardiolipin Biosynthesis CL(13:0/20:0/i-22:0/a-25:0) (PW272075)

Organism: Mus musculus
Category: Metabolic
Propagated by homology from PW197584

## Summary
Cardiolipin (CL) is an important component of the inner mitochondrial membrane where it constitutes about 20% of the total lipid composition. It is essential for the optimal function of numerous enzymes that are involved in mitochondrial energy metabolism (Wikipedia). Cardiolipin biosynthesis occurs mainly in the mitochondria, but there also exists an alternative synthesis route for CDP-diacylglycerol that takes place in the endoplasmic reticulum. This second route may supplement this pathway. All membrane-localized enzymes are coloured dark green in the image. First, dihydroxyacetone phosphate (or glycerone phosphate) from glycolysis is used by the cytosolic enzyme glycerol-3-phosphate dehydrogenase [NAD(+)] to synthesize sn-glycerol 3-phosphate. Second, the mitochondrial outer membrane enzyme glycerol-3-phosphate acyltransferase esterifies an acyl-group to the sn-1 position of sn-glycerol 3-phosphate to form 1-acyl-sn-glycerol 3-phosphate (lysophosphatidic acid or LPA). Third, the enzyme 1-acyl-sn-glycerol-3-phosphate acyltransferase converts LPA into phosphatidic acid (PA or 1,2-diacyl-sn-glycerol 3-phosphate) by esterifying an acyl-group to the sn-2 position of the glycerol backbone. PA is then transferred to the inner mitochondrial membrane to continue cardiolipin synthesis. Fourth, magnesium-dependent phosphatidate cytidylyltransferase catalyzes the conversion of PA into CDP-diacylglycerol. Fifth, CDP-diacylglycerol--glycerol-3-phosphate 3-phosphatidyltransferase synthesizes phosphatidylglycerophosphate (PGP). Sixth, phosphatidylglycerophosphatase and protein-tyrosine phosphatase dephosphorylates PGP to form phosphatidylglycerol (PG). Last, cardiolipin synthase catalyzes the synthesis of cardiolipin by transferring a phosphatidyl group from a second CDP-diacylglycerol to PG. It requires a divalent metal cation cofactor.

## Reactions among these elements
1. Dihydroxyacetone phosphate + NADH => Glycerol 3-phosphate + NAD; catalyst: Glycerol-3-phosphate dehydrogenase [NAD(+)], cytoplasmic (Gpd1)

## Proteins
Glycerol-3-phosphate dehydrogenase [NAD(+)], cytoplasmic (Gpd1, P13707); Glycerol-3-phosphate dehydrogenase [NAD(+)], cytoplasmic (Gpd1, Q5DTS5); 1-Acyl-sn-glycerol-3-phosphate acyltransferase epsilon (Agpat5, Q9D1E8); 1-acyl-sn-glycerol-3-phosphate acyltransferase epsilon (Agpat5, Q8CGN6); Phosphatidate cytidylyltransferase 2 (Cds2, Q99L43); Phosphatidate cytidylyltransferase 2 (Cds2, Q6NSU1); CDP-diacylglycerol--glycerol-3-phosphate 3-phosphatidyltransferase, mitochondrial (Pgs1, Q8BHF7); CDP-diacylglycerol--glycerol-3-phosphate 3-phosphatidyltransferase, mitochondrial (Pgs1, Q8R4R7); Phosphatidylglycerophosphatase and protein-tyrosine phosphatase 1 (Ptpmt1, Q66GT5); Phosphatidylglycerophosphatase and protein-tyrosine phosphatase 1 (Ptpmt1, Q9D622); Glycerol-3-phosphate acyltransferase; Cardiolipin synthase

## Genes in the diagram
Gpam, Crls1

## Metabolites
CDP-DG(i-22:0/a-25:0); Coenzyme A; Cytidine monophosphate; Cytidine triphosphate; Dihydroxyacetone phosphate; Eicosanoyl-CoA; Glycerol 3-phosphate; Hydrogen Ion; NAD; NADH; PG(16:0/16:0); Phosphate; Pyrophosphate; Tridecanoyl-CoA; Water